679190.3 (emmamglass/bacterialvaginosis_interactions): genome-scale metabolic model of Hoylesella buccalis ATCC 35310
File 679190.3.sbml in the GitHub repository emmamglass/bacterialvaginosis_interactions.

The model has 1057 reactions, 1129 metabolites and 638 genes. Metabolites by compartment: cytosol 1019, extracellular 110.
The model file names no subsystems; reactions are grouped by the subsystem or pathway that their identifiers have in BiGG, VMH, KEGG or MetaCyc, so a group may be only a fragment of its pathway.

Subsystems (reactions, genes):
- Reactions with no subsystem: 123, 99
- Exchange and demand reactions: 111, 0
- Purine metabolism: 74, 77
- Pyrimidine metabolism: 59, 54
- Transport: 56, 0
- Fatty acid biosynthesis: 41, 9
- Glycolysis / Gluconeogenesis: 24, 32
- Ubiquinone and other terpenoid-quinone biosynthesis: 22, 16
- Glycine, serine and threonine metabolism: 20, 21
- Glycerophospholipid metabolism: 20, 15
- Galactose metabolism: 19, 14
- Metabolism of xenobiotics by cytochrome P450: 19, 1
- Cysteine and methionine metabolism: 19, 22
- Amino sugar and nucleotide sugar metabolism: 17, 28
- Lipopolysaccharide biosynthesis: 17, 14
- Porphyrin and chlorophyll metabolism: 16, 19
- Folate biosynthesis: 16, 15
- Phenylalanine, tyrosine and tryptophan biosynthesis: 16, 14
- Nicotinate and nicotinamide metabolism: 15, 18
- One carbon pool by folate: 15, 10
- Starch and sucrose metabolism: 14, 22
- Arginine and proline metabolism: 13, 13
- Pentose phosphate pathway: 13, 14
- Fructose and mannose metabolism: 11, 17
- Riboflavin metabolism: 11, 10
- Terpenoid backbone biosynthesis: 11, 9
- Drug metabolism - other enzymes: 9, 9
- Alanine, aspartate and glutamate metabolism: 9, 17
- Phenylalanine metabolism: 9, 10
- Valine, leucine and isoleucine degradation: 9, 4
- Peptidoglycan biosynthesis: 8, 9
- Lysine biosynthesis: 8, 11
- Thiamine metabolism: 8, 11
- Pantothenate and CoA biosynthesis: 7, 6
- Citrate cycle (TCA cycle): 7, 11
- Vitamin B6 metabolism: 7, 4
- Sphingolipid metabolism: 6, 13
- Inositol phosphate metabolism: 6, 9
- Selenocompound metabolism: 6, 18
- Chlorocyclohexane and chlorobenzene degradation: 6, 2
- Streptomycin biosynthesis: 6, 12
- Methane metabolism: 6, 6
- Pyruvate metabolism: 5, 7
- Histidine metabolism: 5, 5
- Fatty Acid Degradation: 5, 2
- Primary bile acid biosynthesis: 5, 1
- Nitrogen metabolism: 4, 11
- Glycerolipid metabolism: 4, 7
- Phenylpropanoid biosynthesis: 4, 8
- Glyoxylate and dicarboxylate metabolism: 4, 10
- Toluene degradation: 4, 2
- D-Glutamine and D-glutamate metabolism: 3, 3
- Aminobenzoate degradation: 3, 3
- Pentose and glucuronate interconversions: 3, 2
- Taurine and hypotaurine metabolism: 3, 2
- Glutathione metabolism: 3, 6
- Carotenoid biosynthesis: 3, 1
- Monoterpenoid biosynthesis: 3, 1
- Lipoic acid metabolism: 3, 2
- Biotin metabolism: 3, 2
- fatty acid beta-oxidation II (peroxisome): 3, 2
- Nitrotoluene degradation: 3, 1
- Ether lipid metabolism: 2, 2
- Cyanoamino acid metabolism: 2, 6
- Styrene degradation: 2, 2
- Xylene degradation: 2, 1
- Benzoate degradation: 2, 1
- Propanoate metabolism: 2, 2
- Caprolactam degradation: 2, 4
- Butanoate metabolism: 2, 2
- Arachidonic acid metabolism: 2, 2
- Limonene and pinene degradation: 2, 2
- Butirosin and neomycin biosynthesis: 2, 2
- Sulfur metabolism: 2, 2
- Tryptophan metabolism: 2, 2
- dTDP-3-acetamido-alpha-D-fucose biosynthesis: 2, 2
- Fluorobenzoate degradation: 2, 1
- D-Alanine metabolism: 2, 3
- Carbon fixation in photosynthetic organisms: 2, 2
- capsaicin biosynthesis: 2, 0
- hypotaurine degradation: 2, 0
- archaetidylserine and archaetidylethanolamine biosynthesis: 2, 0
- lactose degradation II: 1, 5
- Drug metabolism - cytochrome P450: 1, 1
- N-Glycan biosynthesis: 1, 5
- Tyrosine metabolism: 1, 1
- Ascorbate and aldarate metabolism: 1, 2
- Rapoport-Luebering glycolytic shunt: 1, 1
- Valine, leucine and isoleucine biosynthesis: 1, 1
- Biosynthesis of unsaturated fatty acids: 1, 2
- enterobacterial common antigen biosynthesis: 1, 2
- Polycyclic aromatic hydrocarbon degradation: 1, 1
- molybdenum cofactor biosynthesis: 1, 2
- Glycosphingolipid biosynthesis - ganglio series: 1, 6
- superpathway of (Kdo)2-lipid A biosynthesis: 1, 1
- Biosynthesis of ansamycins: 1, 1
- Penicillin and cephalosporin biosynthesis: 1, 1
- Phosphonate and phosphinate metabolism: 1, 1
- pyruvate fermentation to acetate and lactate I: 1, 2
- Chloroalkane and chloroalkene degradation: 1, 2
- superpathway of cytosolic glycolysis (plants), pyruvate dehydrogenase and TCA cycle: 1, 1
- Kdo transfer to lipid IVA III (Chlamydia): 1, 1
- cyanate degradation: 1, 1
- C5-Branched dibasic acid metabolism: 1, 2
- beta-Alanine metabolism: 1, 1
- superpathway of seleno-compound metabolism: 1, 2
- iron reduction and absorption: 1, 0
- nitrite-dependent anaerobic methane oxidation: 1, 0
- Flavonoid biosynthesis: 1, 0
- indole-3-acetate degradation: 1, 0
- fructoselysine and psicoselysine degradation: 1, 0
- nitrogen fixation II (flavodoxin): 1, 0
- purine nucleobases degradation I (anaerobic): 1, 0
- sedoheptulose bisphosphate bypass: 1, 0
- poly(ribitol phosphate) wall teichoic acid biosynthesis I (B. subtilis): 1, 0
- assimilatory sulfate reduction II: 1, 0
- cellulose degradation I (cellulosome): 1, 0

Biomass reaction Biomass Reaction: 0.4 Protein biosynthesis + 0.15 RNA transcription + 0.05 DNA replication + 0.05 Lipid + 0.2 Cell Wall polymer + 0.2 Cofactor Pool + 20 H2O + 20 ATP => Biomass + 20 ADP + 20 Phosphate